One subsystem of YL45 (AGStecher/OMM12-Resource), a genome-scale metabolic model of Turicimonas muris: 11 reactions and 8 genes.

reaction | equation | compartment | EC | gene rule | PMID
cytochrome-c reductase (menaquinol 7: 3 protons) | H+ [cytosol] + 2 Cytochrome c3+ [cytosol] + mql7 [cytosol] <=> 2 Cytochrome c2+ [cytosol] + 3 H+ [extracellular space] + Menaquinone 7 [cytosol] | several | 7.1.1.8, 1.10.2.2 | QQQ97482_1 | -
ubiquinol---cytochrome-c reductase | 2 Cytochrome c3+ [extracellular space] + Ubiquinol-8 [extracellular space] => 2 H+ [cytosol] + 2 Cytochrome c2+ [extracellular space] + Ubiquinone-8 [extracellular space] | several | 7.1.1.8, 1.10.2.2 | QQQ97482_1 | -
cytochrome-c reductase (ubiquinol8: 4 protons translocated) | 2 Cytochrome c3+ [cytosol] + Ubiquinol-8 [cytosol] => 2 Cytochrome c2+ [cytosol] + 2 H+ [extracellular space] + Ubiquinone-8 [cytosol] | several | 7.1.1.8, 1.10.2.2 | QQQ97482_1 | -
Ubiquinol:ferricytochrome-c oxidoreductase | 2 Cytochrome c3+ + QH2 => 2 H+ + 2 Cytochrome c2+ + Q | cytosol | 7.1.1.8, 1.10.2.2 | QQQ97482_1 | -
NADH:ubiquinone oxidoreductase | H+ + NADH + Q => NAD + QH2 | cytosol | 1.6.5.9 | QQQ98057_1 | -
fumarate reductase | Fumarate + Menaquinol 8 => Succinate + Menaquinone 8 | cytosol | 1.3.5.1 | (QQQ96043_1 or QQQ96053_1 or QQQ97415_1 or QQQ97450_1 or QQQ97553_1) and QQQ96861_1 | -
fumarate reductase complex (i.e. FRD, involved in anaerobic respiration, repressed in aerobic respiration) | Succinate + Ubiquinone-8 => Fumarate + Ubiquinol-8 | cytosol | 1.3.5.1 | QQQ96861_1 | -
fumarate reductase | Fumarate + 2-Demethylmenaquinol 8 => Succinate + 2-Demethylmenaquinone 8 | cytosol | 1.3.5.1 | (QQQ96043_1 or QQQ96053_1 or QQQ97415_1 or QQQ97450_1 or QQQ97553_1) and QQQ96861_1 | -
Succinic dehydrogenase | Succinate + Ubiquinone-6 => Fumarate + Ubiquinol-6 | cytosol | 1.3.5.1 | QQQ96861_1 | -
succinate dehydrogenase (menaquinol 7:0 proton) | Fumarate [cytosol] + mql7 [extracellular space] <=> Succinate [cytosol] + Menaquinone 7 [extracellular space] | several | 1.3.5.1 | (QQQ96043_1 or QQQ96053_1 or QQQ97415_1 or QQQ97450_1 or QQQ97553_1) and QQQ96861_1 | -
succinate dehydrogenase (methylmenaquinol 7: 0proton) | Fumarate [cytosol] + methymenaquinol 7 [extracellular space] => Succinate [cytosol] + methylmenaquinone 7 [extracellular space] | several | 1.3.5.1 | (QQQ96043_1 or QQQ96053_1 or QQQ97415_1 or QQQ97450_1 or QQQ97553_1) and QQQ96861_1 | -

Genes: QQQ97482_1, QQQ98057_1, QQQ96043_1, QQQ96053_1, QQQ97415_1, QQQ97450_1, QQQ97553_1, QQQ96861_1

Subsystem: aerobic respiration I (cytochrome c)